Exchange and demand reactions in Pseudomonas putida KT2440
Subsystem of m9-EX_glc_e:2.48-EX_glcn_e:2.48-EX_fru_e:0.44Context_Model (extrevaro/e-merlin), a genome-scale metabolic model of Pseudomonas putida KT2440. It holds 22 reactions.

Boundary reactions, extracellular space, both ways: Calcium; Cob(I)alamin; Chloride; CO2; Co2+; Copper; Fe2+; Iron (Fe3+); D-Glucose; H2O; H+; Potassium; Magnesium; Manganese; Molybdate; Sodium; Ammonium; Nickel; Phosphate; Sulfate; Zinc.

Boundary reactions, extracellular space, enters the system: O2.